Cardiolipin Biosynthesis CL(18:2(9Z,12Z)/22:5(7Z,10Z,13Z,16Z,19Z)/14:0/16:0) (SMP0659200)

Organism: Rattus norvegicus
Category: Metabolite Pathway / Metabolic
Propagated by homology from SMP0218662

Description:
Cardiolipin (CL) is an important component of the inner mitochondrial membrane where it constitutes about 20% of the total lipid composition. It is essential for the optimal function of numerous enzymes that are involved in mitochondrial energy metabolism (Wikipedia). Cardiolipin biosynthesis occurs mainly in the mitochondria, but there also exists an alternative synthesis route for CDP-diacylglycerol that takes place in the endoplasmic reticulum. This second route may supplement this pathway. All membrane-localized enzymes are coloured dark green in the image. First, dihydroxyacetone phosphate (or glycerone phosphate) from glycolysis is used by the cytosolic enzyme glycerol-3-phosphate dehydrogenase [NAD(+)] to synthesize sn-glycerol 3-phosphate. Second, the mitochondrial outer membrane enzyme glycerol-3-phosphate acyltransferase esterifies an acyl-group to the sn-1 position of sn-glycerol 3-phosphate to form 1-acyl-sn-glycerol 3-phosphate (lysophosphatidic acid or LPA). Third, the enzyme 1-acyl-sn-glycerol-3-phosphate acyltransferase converts LPA into phosphatidic acid (PA or 1,2-diacyl-sn-glycerol 3-phosphate) by esterifying an acyl-group to the sn-2 position of the glycerol backbone. PA is then transferred to the inner mitochondrial membrane to continue cardiolipin synthesis. Fourth, magnesium-dependent phosphatidate cytidylyltransferase catalyzes the conversion of PA into CDP-diacylglycerol. Fifth, CDP-diacylglycerol--glycerol-3-phosphate 3-phosphatidyltransferase synthesizes phosphatidylglycerophosphate (PGP). Sixth, phosphatidylglycerophosphatase and protein-tyrosine phosphatase dephosphorylates PGP to form phosphatidylglycerol (PG). Last, cardiolipin synthase catalyzes the synthesis of cardiolipin by transferring a phosphatidyl group from a second CDP-diacylglycerol to PG. It requires a divalent metal cation cofactor.

References:
PMID 15057822, PMID 22673903, PMID 15489334, PMID 15632090